One subsystem of HMR2 (ImNotaGit/MTA), a genome-scale metabolic model of Homo sapiens: 149 reactions and 982 genes.

1. HMR_0024
   fatty acid-ligands + PPARA => activation-ppara  (nucleus)
   Genes: CREBBP or RORA or SMARCD3 or NCOA1 or TBL1X or FHL2 or NCOA3 or MED1 or NR1D1 or SIN3B or HELZ2 or GRHL1 or TGS1 or NCOA2 or NCOR1 or CARM1 or ANKRD1 or FABP1 or SIN3A or HDAC3 or CHD9 or TBL1XR1 or RXRA or PPARA or NCOR2 or NCOA6

2. Carboxylesterase, EC 3.1.1.1, 3.1.1.84, 3.1.1.56
   cocaine + H2O => benzoate + ecgonine-methyl ester  (cytosol)
   Genes: CES5A or CES3 or CES2 or CES1

3. HMR_8645, EC 3.1.1.84
   cocaine + H2O => benzoate + ecgonine-methyl ester  (endoplasmic reticulum)
   Genes: CES2

4. HMR_8648, EC 3.1.1.3
   ecgonine-methyl ester + H2O => ecgonine + methanol  (endoplasmic reticulum)
   Genes: AADAC

5. HMR_1404
   8-peroxy-docosahexaenoate + H+ <=> DHA + O2-  (cytosol)

6. HMR_1403
   7-peroxy-docosahexaenoate + H+ <=> DHA + O2-  (cytosol)

7. HMR_1405
   10-peroxy-docosahexaenoate + H+ <=> DHA + O2-  (cytosol)

8. HMR_1406
   11-peroxy-docosahexaenoate + H+ <=> DHA + O2-  (cytosol)

9. HMR_1407
   14-peroxy-docosahexaenoate + H+ <=> DHA + O2-  (cytosol)

10. HMR_1408
   16-peroxy-docosahexaenoate + H+ <=> DHA + O2-  (cytosol)

11. HMR_1409
   17-peroxy-docosahexaenoate + H+ <=> DHA + O2-  (cytosol)

12. HMR_1410
   2 DHA + 3 O2 => 11-peroxy-docosahexaenoate + 4-hydroperoxy-H4-neuroprostane + H+  (cytosol)

13. HMR_1418
   4-hydroperoxy-H4-neuroprostane + 2 H+ <=> 4-hydroxy-D4-neuroprostane + H2O  (cytosol)

14. HMR_1419
   4-hydroperoxy-H4-neuroprostane + 2 H+ <=> 4-hydroxy-E4-neuroprostane + H2O  (cytosol)

15. HMR_1411
   2 DHA + 3 O2 => 11-peroxy-docosahexaenoate + 7-hydroperoxy-H4-neuroprostane + H+  (cytosol)

16. HMR_1420
   7-hydroperoxy-H4-neuroprostane + ascorbate <=> 7-hydroxy-E4-neuroprostane + dehydroascorbic acid + H2O  (cytosol)

17. HMR_1421
   7-hydroperoxy-H4-neuroprostane + ascorbate <=> 7-hydroxy-D4-neuroprostane + dehydroascorbic acid + H2O  (cytosol)

18. HMR_1422
   10-hydroperoxy-H4-neuroprostane + ascorbate <=> 10-hydroxy-E4-neuroprostane + dehydroascorbic acid + H2O  (cytosol)

19. HMR_1423
   10-hydroperoxy-H4-neuroprostane + ascorbate <=> 10-hydroxy-D4-neuroprostane + dehydroascorbic acid + H2O  (cytosol)

20. HMR_1424
   11-hydroperoxy-H4-neuroprostane + ascorbate <=> 11-hydroxy-E4-neuroprostane + dehydroascorbic acid + H2O  (cytosol)

21. HMR_1425
   11-hydroperoxy-H4-neuroprostane + ascorbate <=> 11-hydroxy-D4-neuroprostane + dehydroascorbic acid + H2O  (cytosol)

22. HMR_1426
   13-hydroperoxy-H4-neuroprostane + ascorbate <=> 13-hydroxy-E4-neuroprostane + dehydroascorbic acid + H2O  (cytosol)

23. HMR_1428
   14-hydroperoxy-H4-neuroprostane + ascorbate <=> 14-hydroxy-E4-neuroprostane + dehydroascorbic acid + H2O  (cytosol)

24. HMR_1429
   14-hydroperoxy-H4-neuroprostane + ascorbate <=> 14-hydroxy-D4-neuroprostane + dehydroascorbic acid + H2O  (cytosol)

25. HMR_1432
   20-hydroperoxy-H4-neuroprostane + ascorbate <=> 20-hydroxy-D4-neuroprostane + dehydroascorbic acid + H2O  (cytosol)

26. HMR_1433
   20-hydroperoxy-H4-neuroprostane + ascorbate <=> 20-hydroxy-E4-neuroprostane + dehydroascorbic acid + H2O  (cytosol)

27. HMR_9542, EC 1.14.17.3
   dehydroascorbic acid + H2O + peptidylamidoglycolate <=> ascorbate + O2 + peptidylglycine  (cytosol)
   Genes: PAM

28. HMR_1415
   10-peroxy-docosahexaenoate + ascorbate + O2 => 14-hydroperoxy-H4-neuroprostane + monodehydroascorbate  (cytosol)

29. HMR_1412
   2 DHA + 3 O2 => 10-hydroperoxy-H4-neuroprostane + 14-peroxy-docosahexaenoate + H+  (cytosol)

30. HMR_1413
   2 DHA + 3 O2 => 11-hydroperoxy-H4-neuroprostane + 7-peroxy-docosahexaenoate + H+  (cytosol)

31. HMR_1414
   2 DHA + 3 O2 => 13-hydroperoxy-H4-neuroprostane + 17-peroxy-docosahexaenoate + H+  (cytosol)

32. HMR_1427
   13-hydroperoxy-H4-neuroprostane + 2 H+ <=> 13-hydroxy-D4-neuroprostane + H2O  (cytosol)

33. HMR_1416
   2 DHA + 3 O2 => 14-peroxy-docosahexaenoate + 17-hydroperoxy-H4-neuroprostane + H+  (cytosol)

34. HMR_1430
   17-hydroperoxy-H4-neuroprostane + 2 H+ <=> 17-hydroxy-E4-neuroprostane + H2O  (cytosol)

35. HMR_1431
   17-hydroperoxy-H4-neuroprostane + 2 H+ <=> 17-hydroxy-D4-neuroprostane + H2O  (cytosol)

36. HMR_1417
   2 DHA + 3 O2 => 16-peroxy-docosahexaenoate + 20-hydroperoxy-H4-neuroprostane + H+  (cytosol)

37. HMR_9464, EC 3.2.1.3, 3.2.1.10
   dextrin + H2O => dextrin(n-1) + glucose  (cytosol)
   Genes: SI or KANSL3 or SAP130 or PRRT2 or SETD5 or EIF4EBP3 or MGAM

38. HMR_9465, EC 3.2.1.10
   H2O + isomaltose => 2 glucose  (extracellular)
   Genes: SI

39. HMR_9466, EC 2.7.1.-
   1-deoxy-1-(N6-lysino)-D-fructose + ATP <=> ADP + fructoselysine-3-phosphate  (cytosol)
   Genes: FAM20B or FN3KRP or NOL9 or FN3K or FGGY

40. HMR_9467, EC 2.7.1.-
   ADP + fructoseglycine-ketone-3-phosphate <=> ATP + fructoseglycine  (cytosol)
   Genes: FAM20B or FN3KRP or NOL9 or FN3K or FGGY

41. HMR_9468, EC 3.4.24.16
   H2O + neurotensin => neurotensin 1-10 + neurotensin 11-13  (cytosol)
   Genes: NLN

42. HMR_9469, EC 3.4.24.15
   dynorphin A-(1-8) + H2O => dynorphin A-(1-5) + dynorphin A-(6-8)  (cytosol)
   Genes: THOP1

43. HMR_9470, EC 1.1.1.14
   H+ + L-sorbose + NADH <=> L-iditol + NAD+  (cytosol)
   Genes: SORD

44. HMR_9471, EC 3.1.4.37
   2,3-cyclic-UMP + H2O => 3-UMP  (cytosol)
   Genes: CNP

45. HMR_9472, EC 3.4.14.9
   H2O + neuromedin B => neuromedin B(1-3) + neuromedin B(4-10)  (cytosol)
   Genes: TPP1

46. HMR_9473, EC 3.4.17.1, 3.4.17.5
   H2O + neuromedin N => leucine + neuromedin N(1-4)  (cytosol)
   Genes: CPA1 or CPA2 or CPA5 or CPA3 or CPA6

47. HMR_9474, EC 2.1.1.6
   hippurate + SAM => O-methylhippurate + SAH  (cytosol)
   Genes: COMT or LRRC51

48. HMR_9475, EC 3.4.21.35
   2 H2O + somatostatin => alanine + glycine + somatostatin fragment 3-14  (cytosol)
   Genes: KLK1 or KLK2

49. HMR_9476, EC 3.4.19.6
   H2O + TRH => 5-oxoproline + histidyl-prolinamide  (cytosol)
   Genes: TRHDE

50. HMR_9477, EC 3.4.15.1
   H2O + N-acetyl-seryl-aspartyl-lysyl-proline => lysyl-proline + N-acetyl-seryl-aspartate  (cytosol)
   Genes: ACE

51. HMR_9478, EC 3.4.15.-
   beta-casomorphin + H2O => beta-casomorphin (1-6) + isoleucine  (cytosol)
   Genes: ACE2

52. HMR_9479, EC 3.4.15.-
   H2O + neocasomorphin => isoleucine + neocasomorphin (1-5)  (cytosol)
   Genes: ACE2

53. HMR_9480, EC 3.4.15.-
   apelin-13 + H2O => apelin-(1-12) + phenylalanine  (cytosol)
   Genes: ACE2

54. HMR_9481, EC 3.4.21.39
   2 H+ + H2O + kinetensin => kinetensin 1-7 + leucine + phenylalanine  (cytosol)
   Genes: CMA1

55. HMR_9482, EC 3.4.17.1, 3.4.17.5
   H2O + kinetensin => kinetensin 1-8 + leucine  (cytosol)
   Genes: CPA1 or CPA2 or CPA5 or CPA3 or CPA6

56. HMR_9483, EC 3.4.21.59
   2 H2O + kinetensin => kinetensin 1-3 + kinetensin 4-8 + leucine  (extracellular)
   Genes: TPSD1 or TPSAB1 or TPSB2

57. HMR_9484, EC 3.6.1.17
   H2O + P1,P4-bis(5-guanosyl)-tetraphosphate => GMP + GTP  (cytosol)
   Genes: NUDT2

58. HMR_9485, EC 3.2.1.14
   chitin + H2O => chitin(n-1) + N-acetylglucosamine  (cytosol)
   Genes: MANSC1 or CHI3L1 or CHIT1 or CHIA

59. HMR_9548, EC 3.1.4.45
   glycoprotein-N-acetyl-D-glucosaminyl-phospho-D-mannose + H2O <=> glycoprotein-phospho-D-mannose + N-acetylglucosamine  (cytosol)
   Genes: NAGPA

60. HMR_9487, EC 2.4.2.30
   (ADP-D-ribosyl)n+1-acceptor + NAD+ <=> (ADP-D-ribosyl)n-acceptor + H+ + nicotinamide  (cytosol)
   Genes: PARP3 or PARP12 or PARP4 or ZC3HAV1 or TNKS2 or PARP11 or PARP2 or PARP6 or PARP9 or PARP16 or PARP1 or PARP8 or TIPARP or PARP14 or PARP15 or TNKS or PARP10

61. HMR_9490, EC 3.1.2.15
   H2O + ubiquitin C terminal thiolester => thiol + ubiquitin  (cytosol)
   Genes: USP2 or USP28 or USP36 or USP13 or OTUD5 or USP33 or CYLD or USP40 or USP48 or USP14 or USP11 or USP10 or USP31 or USP42 or USP46 or USP5 or USP4 or ENSG00000114374 or USP34 or USP35 or USP45 or STAMBP or USP22 or USP9X or USP6 or USP29 or USP26 or USP30 or PAN2 or USP15 or USP37 or USP44 or USP20 or STAMBPL1 or USP8 or USP3 or USP21 or USP12 or USP43 or USP25 or USP16 or USP41P or USP24 or USP1 or USP49 or USP38 or USP47 or USP32 or USP19 or USP18 or USP7 or USP17L2 or USP17L5 or USP17L30 or USP17L26 or USP17L25 or USP17L28 or USP17L29 or USP17L24 or USP17L27 or ENSG00000242013 or USP51 or USP17L22 or USP17L9P

62. HMR_9491, EC 6.3.2.19
   [protein]-L-lysine + ATP + ubiquitin => [protein]-N-ubiquityllysine + AMP + PPi  (cytosol)
   Genes: HECW1 or MYCBP2 or MYLIP or UBE3C or RNF216 or UBR7 or RNF14 or UBR2 or UBA6 or ENSG00000034063 or RNF19A or NEDD4L or NEDD4 or RNF126 or RAD18 or HLTF or UBE2D1 or CHFR or MKRN2 or UBE2T or UBE2A or UBE2K or ITCH or UBE2D4 or CNOT4 or RNF13 or HACE1 or HUWE1 or BRAP or MUL1 or RNF31 or HECTD1 or MARCHF2 or CDC34 or CCNB1IP1 or RNF125 or MIB1 or MID1 or ENSG00000102069 or MGRN1 or STUB1 or UBE2I or RNF40 or HERC1 or UBE2W or UBR5 or CBLL1 or NRF1 or UBE2R2 or NEURL1 or UBE2S or RNF167 or SMURF2 or UBE2D3 or PRPF19 or UBE4A or CBL or RNF8 or RNF130 or UBE3A or CBLB or FANCL or BIRC6 or RNF19B or RNF146 or UBE2B or TRIM32 or RNF2 or ENSG00000121848 or RBBP6 or WWP1 or HECTD3 or UBA2 or UBR4 or HERC2 or UBE2M or UBE4B or UBA1 or UBE2D2 or TRAF7 or TRIM5 or UBE2G1 or RNF128 or MKRN1 or RNF138 or MDM2 or MARCHF7 or RNF144B or BARD1 or HECW2 or HERC3 or RNF185 or MARCHF9 or UBE2Q2 or SAE1 or CBLC or COP1 or UBR3 or MARCHF4 or UBA3 or MARCHF1 or MARCHF6 or RNF217 or SHPRH or UHRF2 or LRSAM1 or HERC4 or UBE3B or RNF144A or TRIP12 or TRIM11 or SH3RF1 or RNF20 or SH3RF2 or UBE2L6 or TRIM63 or UBE2Z or UBR1 or AMFR or UBE2J2 or UBE2Q1 or SYVN1 or ZSWIM2 or RNF149 or RNF25 or RCHY1 or RNF123 or RNF180 or HECTD2 or MARCHF8 or RAG1 or RNF187 or RFWD3 or UBE2E3 or UBE2E1 or RNF139 or SH3RF3 or MARCHF10 or MARCHF3 or UBE2C or CBLL2 or UBE2O or RNF152 or UBE2U or UBE2N or MKRN3 or ZNRF2 or RNF182 or PJA1 or SIAH2 or RNF41 or UBA7 or UBE2E2 or TTC3 or MARCHF11 or UBE2F or UBE2G2 or PRKN or UBE2L3 or ZNRF1 or UBE2H or NHLRC1 or RNF133 or SIAH1 or TRIM33 or MIB2 or TOPORS or MARCHF5 or WWP2 or SMURF1 or UBE2J1 or DZIP3 or PJA2 or RING1 or RNF5 or NEURL1B or UBE2QL1 or RNF103

63. HMR_9492, EC 5.2.1.8
   peptidylproline-(omega=0) <=> peptidylproline-(omega=180)  (cytosol)
   Genes: FKBP4 or FKBP6 or FKBP7 or PPIE or FKBP1A or FKBP5 or PPIL2 or FKBP3 or PIN4 or FKBP8 or FKBP14 or PPIF or PPWD1 or NKTR or FKBP1B or FKBP9 or PIN1 or PPIL4 or FKBP11 or PPIL1 or PPIG or FKBP10 or CWC27 or PPIB or PPIC or PPID or PPIH or FKBP2 or PPIL6 or PPIA or ENSG00000198161 or ENSG00000231267 or PPIAL4G or PPIL3 or ENSG00000255854 or ENSG00000255963

64. HMR_9495, EC 2.3.1.48
   CoA + histone-N6-acetyl-L-lysine <=> acetyl-CoA + histone-L-lysine  (cytosol)
   Genes: CREBBP or KAT6A or NCOA1 or EP300 or KAT8 or KAT2A or KAT2B or NCOA3 or GTF3C4 or HAT1 or CDY2B or ELP3 or CLOCK or KAT7 or KAT6B or CDY1 or CDY1B or KAT5 or CDY2A or OGA

65. HMR_9527, EC 2.3.1.5
   acetanilide + CoA <=> acetyl-CoA + aniline  (cytosol)
   Genes: NAT2 or NAT1

66. HMR_9496, EC 2.3.2.13
   [protein]-L-glutamine + alkylamine => [protein]-N5-alkylglutamine + NH3  (cytosol)
   Genes: TGM1 or TGM5 or F13A1 or TGM3 or F13B or TGM7 or TGM4 or TGM6 or TGM2

67. HMR_9497, EC 3.6.1.29
   apppA + H2O => ADP + AMP  (cytosol)
   Genes: FHIT

68. HMR_9499, EC 3.1.2.22
   H2O + S-palmitoylprotein => [protein]-L-cysteine + palmitate  (cytosol)
   Genes: PPT1 or ENSG00000168452 or ENSG00000206329 or PPT2 or ENSG00000227600 or ENSG00000231618 or ENSG00000236649

69. HMR_9498, EC 2.1.1.63
   [protein]-L-cysteine + DNA containing 6-O-methylguanine <=> [protein]-S-methyl-L-cysteine + DNA containing guanine  (cytosol)
   Genes: MGMT

70. HMR_9500, EC 2.1.1.77
   [protein]-L-isoaspartate-methyl ester + SAH <=> [protein]-L-isoaspartate + SAM  (cytosol)
   Genes: PCMT1

71. HMR_9501, EC 1.6.2.4
   2 ferrocytochrome C + H+ + NADP+ <=> 2 ferricytochrome C + NADPH  (cytosol)
   Genes: POR

72. HMR_9502, EC 3.4.21.26
   H2O + oxytocin => glycinamide + 2 H+ + oxytocin 1-8  (cytosol)
   Genes: PREP

73. HMR_9503, EC 2.7.11.14
   ATP + rhodopsin => ADP + phosphorhodopsin  (cytosol)
   Genes: GRK7 or GRK1

74. HMR_9504, EC 2.1.1.67
   6-methylmercaptopurine + SAH <=> SAM + thiopurine  (cytosol)
   Genes: TPMT or ENSG00000267156

75. HMR_9505, EC 6.3.2.25
   ADP + alpha tubulin + Pi <=> ATP + detyrosinated alpha-tubulin + tyrosine  (cytosol)
   Genes: TTL or BRPF1 or TTLL10

76. HMR_9506, EC 3.1.3.32
   3-phosphopolynucleotide + H2O => Pi + polynucleotide  (cytosol)
   Genes: PNKP

77. HMR_9507, EC 3.1.3.33
   5-phosphopolynucleotide + H2O => Pi + polynucleotide  (cytosol)
   Genes: RNGTT

78. HMR_9508, EC 2.7.7.50
   (5)ppPur-mRNA + GTP <=> G(5)pppR-RNA + PPi  (cytosol)
   Genes: RNGTT

79. HMR_9509, EC 2.1.1.56
   G(5)pppR-RNA + H+ + SAM <=> m7G(5')pppR-RNA + SAH  (cytosol)
   Genes: RNMT

80. HMR_9510, EC 2.1.1.57
   m7G(5')pppRm-RNA (mRNA containing a 2'-O-methylpurine cap) + SAH <=> m7G(5')pppR-RNA + SAM  (cytosol)
   Genes: CMTR1

81. HMR_9511, EC 2.1.1.62
   m7G(5')pppm6Am (mRNA containing an N6,2'-O-dimethyladenosine cap) + SAH <=> m7G(5')pppAm + SAM  (cytosol)
   Genes: METTL3

82. HMR_9512, EC 2.3.1.97
   CoA + N-tetradecanoylglycylpeptide <=> glycylpeptide + myristoyl-CoA  (cytosol)
   Genes: NMT1 or NMT2

83. HMR_9513, EC 3.5.3.18
   H2O + NG,NG-dimethyl-L-arginine => citrulline + dimethylamine  (cytosol)
   Genes: DDAH1 or DDAH2

84. HMR_9514, EC 1.14.13.8
   H+ + NADPH + O2 + trimethylamine => H2O + NADP+ + trimethylamine-N-oxide  (cytosol)
   Genes: FMO3 or FMO1 or FMO4 or FMO2 or ENSG00000117507 or FMO5

85. HMR_9515, EC 3.1.1.53
   H2O + N-acetyl-O-acetylneuraminate => acetate + N-acetylneuraminate  (cytosol)
   Genes: SIAE

86. HMR_9518, EC 2.4.2.29
   guanine + tRNA-queuine <=> queuine + tRNA-guanine  (cytosol)
   Genes: QTRT2 or QTRT1

87. HMR_9519, EC 2.1.1.214, 2.1.1.215, 2.1.1.216
   SAH + tRNA containing N2-methylguanine <=> SAM + tRNA-guanine  (cytosol)
   Genes: TRMT11 or TRMT1 or TRMT1L

88. HMR_9520, EC 2.1.1.33
   SAH + tRNA containing N7-methylguanine <=> SAM + tRNA-guanine  (cytosol)
   Genes: METTL1

89. HMR_9521, EC 2.8.1.-
   SAH + tRNA containing 5-methylaminomethyl-2-thiouridylate <=> SAM + tRNA containing 5-aminomethyl-2-thiouridine  (cytosol)
   Genes: TRMU

90. HMR_9522, EC 3.1.1.29
   H2O + N-substituted aminoacyl tRNA => N-substituted amino acid + tRNA  (cytosol)
   Genes: PTRH2 or MRPL58 or PTRH1

91. HMR_9523, EC 2.5.1.75
   PPi + tRNA containing 6-isopentenyladenosine <=> dimethylallyl-PP + tRNA  (cytosol)
   Genes: TRIT1

92. HMR_9524, EC 5.4.99.12
   tRNA-pseudouridine <=> tRNA-uridine  (cytosol)
   Genes: PUS1

93. HMR_9525, EC 2.1.1.137
   arsenite + 3 H+ + SAM <=> methylarsonate + SAH  (cytosol)
   Genes: AS3MT

94. HMR_9528, EC 2.7.11.15
   [beta-adrenergic-receptor] + ATP => ADP + phospho-[beta adrenergic receptor]  (cytosol)
   Genes: GRK3 or GRK2

95. HMR_9529, EC 3.5.1.28
   H2O + N-acetylmuramoyl-ala => alanine + N-acetylmuramate  (cytosol)
   Genes: PGLYRP1 or PGLYRP3 or PGLYRP2 or PGLYRP4

96. HMR_9530, EC 3.5.1.26
   H2O + N4-(acetyl-beta-D-glucosaminyl)asparagine => aspartate + N-acetyl-beta-D-glucosaminylamine  (cytosol)
   Genes: AGA

97. HMR_9531, EC 3.5.1.52
   4-N-(n-acetyl-D-glucosaminyl)-protein + H2O => N-acetyl-beta-D-glucosaminylamine + peptide-L-aspartate  (cytosol)
   Genes: NGLY1

98. HMR_9532, EC 1.14.11.16
   AKG + O2 + peptide-L-aspartate => CO2 + peptide-3-hydroxy-L-aspartate + succinate  (cytosol)
   Genes: HIF1AN or ASPH

99. HMR_9534, EC 3.5.1.4
   (indol-3-yl)acetamide + H2O => indoleacetate + NH3  (cytosol)
   Genes: FAAH2

100. HMR_9535, EC 2.7.11.4
   3-methyl-2-oxobutanoate-dehydrogenase-phosphate + ADP <=> 3-methyl-2-oxobutanoate-dehydrogenase + ATP  (cytosol)
   Genes: BCKDK

101. HMR_9536, EC 3.1.4.43
   H2O + sn-glycero-3-phospho-1-inositol => glycerol + inositol-1-phosphate  (cytosol)
   Genes: GDPD2 or ANXA3

102. HMR_9537, EC 3.1.4.44
   H2O + sn-glycero-3-phospho-1-inositol => inositol + sn-glycerol-3-phosphate  (cytosol)
   Genes: GDE1

103. HMR_9538, EC 1.6.5.2, 1.10.99.2
   H+ + NADH + vitamin K <=> NAD+ + reduced vitamin K  (cytosol)
   Genes: NQO2 or NQO1

104. HMR_9541, EC 2.3.2.8
   L-arginyl-protein + tRNA(arg) <=> [protein] + L-arginyl-tRNA(arg)  (cytosol)
   Genes: ATE1

105. HMR_9577, EC 2.7.11.1, 2.7.11.8, 2.7.11.9, 2.7.11.10, 2.7.11.11, 2.7.11.12, 2.7.11.13, 2.7.11.17, 2.7.11.21, 2.7.11.22, 2.7.11.24, 2.7.11.25, 2.7.11.30, 2.7.12.1, 2.7.12.2
   [protein] + ATP => ADP + phosphoprotein  (cytosol)
   Genes: CAMKK1 or PRKAR2B or MAP3K14 or MAP3K9 or CDKL3 or MARK4 or CDKL5 or CAMK1G or CDK11A or DYRK4 or MAP4K3 or MAP4K5 or CLK1 or PRKCH or VRK2 or MAP2K3 or DAPK2 or TRIO or MAPK9 or EIF2AK2 or CDK14 or CAMK2B or RIOK2 or CDK17 or WNK1 or HIPK2 or PKN2 or MAP2K4 or SLK or PRKCQ or CDK13 or PRKCZ or ROCK1 or MAST4 or MAPK6 or TESK2 or CSNK2A2 or CAMK2A or MAP4K4 or RPS6KA2 or MYO3B or PRKACA or RPS6KA6 or SPEG or MARK2 or STK10 or MAP3K13 or NUAK1 or MARK3 or MAP2K7 or PAK3 or ARAF or MKNK1 or MOK or STK17B or ULK2 or MAP3K4 or MAST2 or EIF2AK1 or NLK or AURKA or MAPKAPK5 or IRAK3 or MAP3K20 or TRPM7 or MAP3K1 or MYO3A or SRPK1 or CDC7 or MAST3 or MKNK2 or MAPK1 or CDKL1 or VRK1 or RPS6KA5 or SGK2 or STK4 or CSNK2A1 or PAK5 or RIOK3 or PIM2 or CDK16 or STK24 or MAPK3 or SGK3 or RIPK2 or IKBKB or STK3 or MAP4K1 or DMPK or VRK3 or AURKC or DYRK1B or AKT2 or PRKD2 or MAST1 or CDK6 or PRKAG2 or LIMK1 or TGFBR1 or TESK1 or MAPK8 or BMPR1A or MAP3K8 or RPS6KB1 or PRKAR1A or MAP2K6 or MAPK10 or HIPK3 or CAMKK2 or MAK or MAPK14 or STK38 or CILK1 or PRP4K or TTK or CERT1 or CLK4 or CSNK1A1 or PRKAR2A or NEK11 or MAPKAPK3 or ACVR2B or NEK4 or ACVR1 or STK16 or PASK or STK25 or PRKD3 or AAK1 or MARK1 or AKT3 or CDK18 or NEK2 or RPS6KA1 or STK11 or SGK1 or TRPM6 or NEK6 or NEK9 or MASTL or ACVR2A or CIT or PKN1 or CDK2 or ACVR1C or RIOK1 or GTF2F1 or STK35 or WNK4 or PRKCG or MAP2K2 or DYRK2 or PKMYT1 or EIF2AK4 or RIPK3 or PRKCSH or STK33 or PAK4 or MAP3K10 or PNCK or LATS1 or PRKAB2 or RAF1 or PRKAA1 or CDK8 or DSTYK or DCLK1 or CSNK1G2 or CDK7 or IRAK2 or CAMK1 or ROCK2 or ERN2 or STK26 or TAOK3 or SRPK2 or MAP3K7 or AMHR2 or CDK4 or ACVR1B or NEK3 or RPS6KC1 or CDK9 or PRPF4 or PIM1 or RIPK1 or NEK1 or MAP2K5 or ENSG00000137843 or CDK15 or PRKG2 or BMPR1B or BMP2K or CDKL2 or ACVRL1 or MAP3K12 or TSSK4 or ULK3 or PDPK1 or MINK1 or CSNK1D or MAPK4 or HUNK or AKT1 or PLK4 or MAP3K6 or PRKACB or ENSG00000143466 or DYRK3 or MAP3K21 or CDC42BPA or CAMK2D or PLK2 or MYLK4 or TLK2 or CASK or TAF1 or PSKH2 or CAMK2G or PAK1 or ATM or CHEK1 or TAOK2 or LATS2 or CSNK1G3 or NEK7 or UHMK1 or CAMK4 or STK32B or PRKCA or LRRK1 or TNIK or CDK19 or TTN or CDK20 or MAPK13 or BUB1B or SMG1 or DYRK1A or BRAF or PINK1 or PSKH1 or KALRN or PKN3 or BRSK1 or TAOK1 or SIK3 or NEK8 or RPS6KA4 or PRKAA2 or TSSK3 or MAPKAPK2 or HIPK1 or STK36 or TGFBR2 or NUAK2 or PRKCI or SNRK or PRKCD or STK17A or CDK5 or FASTK or PRKACG or WNK2 or MELK or STK32C or ILK or WEE1 or MAPK7 or PRKCB or PLK1 or CDK12 or DAPK3 or ULK4 or MAP4K2 or PBK or MLKL or MAP2K1 or CSNK1G1 or STK32A or BUB1 or MAP3K2 or SIK2 or CDK1 or DCLK2 or PRKCE or CDC42BPG or EIF2AK3 or TP53RK or MOS or OXSR1 or MAP3K11 or PLK3 or BRSK2 or ATR or RPS6KB2 or CLK2 or ULK1 or RPS6KA3 or TSSK6 or ERN1 or GAK or AURKB or CLK3 or CSNK1A1L or PAK2 or MAP3K15 or MAPK15 or LMTK1 or LIMK2 or CAMK1D or RIPK4 or TBK1 or CHEK2 or PRKX or IRAK1 or PRKD1 or SRPK3 or CDK10 or MAPK11 or PRKG1 or BCR or MAPK12 or PRKAR1B or SBK1 or LRRK2 or STK31 or PIK3R4 or WNK3 or DAPK1 or NEK5 or MAP3K5 or IRAK4 or PIM3 or TLK1 or STK39 or CDC42BPB or MAP3K3 or BMPR2 or WHR1 or CSNK2B or CDKL4 or TSSK2 or STK38L or TSSK1B or CHUK or CSNK1E or WEE2 or CDK11B or CDK3 or PRKDC

106. HMR_9578, EC 3.1.3.16
   H2O + phosphoprotein => [protein] + Pi  (cytosol)
   Genes: CDC14C or PPP5C or PHLPP2 or CTDP1 or PPP2R3A or PPP2R2C or DUSP13B or DUSP12 or PHLPP1 or SSH1 or PPEF1 or PPM1F or CDKN3 or PPM1A or PPP2CB or PPP2R1A or PPP3CB or DUSP3 or PTPMT1 or DUSP16 or EPM2A or DUSP22 or PPP2CA or PPM1G or PPP6C or PPP1R3C or DUSP1 or DUSP4 or PPP3CC or RPAP2 or STYXL1 or DUSP9 or PPP1R1B or ILKAP or DUSP26 or PPP1R1A or PPP2R1B or PPM1B or DUSP5 or PPP3CA or DUSP6 or SSH2 or DUSP10 or DUSP11 or CTDSP1 or CTDSPL or DUSP15 or PPP4C or PPP1R3A or PPEF2 or PPP2R2B or DUSP2 or DUSP23 or SSU72 or ENSG00000161326 or DUSP19 or PPM1K or DUSP7 or PPM1M or UBLCP1 or DUSP18 or ENSG00000167393 or PPM1D or PPP1CA or SSH3 or PPM1E or CTDSP2 or PPP1R2 or DUSP8 or PPP1CC or PPP3R2 or DUSP28 or DUSP29 or DUSP21 or STYXL2 or PPP1CB or PPP3R1 or PPP2R2A or PGAM5

107. HMR_9543, EC 2.3.2.5
   L-glutaminyl-peptide => 5-oxoprolyl-peptide + NH3  (cytosol)
   Genes: QPCT

108. HMR_9544, EC 1.8.4.11
   H2O + oxidized thioredoxin + peptide-L-methionine <=> peptide-L-methionine-(S)-S-oxide + thioredoxin  (cytosol)
   Genes: MSRA

109. HMR_9545, EC 1.4.3.13
   H2O + O2 + peptidyl-L-lysyl-peptide => H2O2 + NH3 + peptidyl-allysyl-peptide  (cytosol)
   Genes: LOX or LOXL2

110. HMR_9546, EC 6.5.1.4
   AMP + PPi + RNA-terminal-2,3-cyclic-phosphate <=> ATP + RNA-3-terminal-phosphate  (cytosol)
   Genes: RCL1 or RTCA

111. HMR_9547, EC 2.7.8.17
   lysosomal-enzyme-D-mannose + UDP-N-acetylglucosamine <=> lysosomal-enzyme-N-acetyl-D-glucosaminyl-phospho-D-mannose + UMP  (cytosol)
   Genes: GNPTAB

112. HMR_9549, EC 2.1.1.98
   peptide-2-[3-carboxy-3-(methylammonio)propyl]-L-histidine + SAH <=> peptide-2-(3-carboxy-3-aminopropyl)-L-histidine + SAM  (cytosol)
   Genes: DPH5

113. HMR_9550, EC 1.16.1.8
   2 [methionine synthase]-cob(II)alamin + H+ + NADPH + 2 SAM <=> 2 [methionine synthase]-methylcob(I)alamin + NADP+ + 2 SAH  (cytosol)
   Genes: MTRR

114. HMR_9551, EC 3.5.1.88
   formyl-L-methionyl-peptide + H2O => formate + methionyl-peptide  (cytosol)
   Genes: PDF

115. HMR_9552, EC 3.6.1.52
   diphospho-myo-inositol-polyphosphate + H2O => myo-inositol-polyphosphate + Pi  (cytosol)
   Genes: ENSG00000112664 or NUDT10 or NUDT4 or NUDT11

116. HMR_9553, EC 1.14.11.4
   AKG + H+ + O2 + procollagen-L-lysine => CO2 + L-hydroxylysine + succinate  (cytosol)
   Genes: PLOD1 or PLOD3 or PLOD2

117. GTP:5-Hydroxy-L-Lysine O-Phosphotransferase, EC 2.7.1.81
   GTP + L-hydroxylysine <=> GDP + 5-Phosphonooxy-L-lysine  (cytosol)
   Genes: HYKK

118. 5-Phosphonooxy-L-Lysine Phospho-Lyase, EC 4.2.3.134
   H2O + 5-Phosphonooxy-L-lysine => 2-aminoadipate 6-semialdehyde + NH3 + Pi  (cytosol)
   Genes: PHYKPL

119. HMR_9554, EC 3.1.1.77
   3-(acyloxy)acyl group of bacterial toxin + 2 H2O => 3-hydroxyacyl group of bacterial toxin + 2 fatty acid-LD-TG1 pool  (cytosol)
   Genes: AOAH

120. HMR_9555, EC 3.2.1.21
   cis-beta-D-glucosyl-2-hydroxycinnamate + H2O => cis-2-hydroxycinnamate + glucose  (cytosol)
   Genes: GBA3

121. HMR_9556, EC 3.2.1.23
   H2O + lactose-6-phosphate => lactose + Pi  (extracellular)
   Genes: LCT or GLB1L or GLB1

122. HMR_9557, EC 1.2.1.41
   H+ + N-acetyl-L-glutamate-5-phosphate + NADPH => N-acetyl-L-glutamate 5-semialdehyde + NADP+ + Pi  (mitochondria)
   Genes: ALDH18A1

123. HMR_9558, EC 3.1.3.18
   2-phosphoglycolate + H2O => glycolate + Pi  (cytosol)
   Genes: PGP

124. HMR_9559, EC 2.7.7.15
   CTP + N-trimethyl-2-aminoethylphosphonate => CMP-N-trimethyl-2-aminoethylphosphonate + PPi  (cytosol)
   Genes: PCYT1B or PCYT1A

125. HMR_9560, EC 2.7.7.14
   2-aminoethylphosphonate + CTP => CMP-2-aminoethylphosphonate + PPi  (cytosol)
   Genes: PCYT2

126. HMR 9561
   H2O + retinyl palmitate => palmitate + retinol  (extracellular)
   Genes: CLPS

127. HMR_9562, EC 1.4.3.6, 1.4.3.21, 1.4.3.22
   H+ + N-methylputrescine + O2 => 1-methylpyrrolinium + H2O2 + NH3  (cytosol)
   Genes: AOC1 or AOC3 or AOC2

128. HMR_9563, EC 1.2.1.3
   H2O + NAD+ + perillyl aldehyde => H+ + NADH + perillic acid  (cytosol)
   Genes: ALDH3A2 or ALDH2 or ALDH1B1 or ALDH9A1 or ALDH7A1

129. HMR_9564, EC 1.2.1.4, 1.2.1.5
   H2O + NAD+ + perillyl aldehyde => H+ + NADH + perillic acid  (mitochondria)
   Genes: ALDH2 or ALDH1B1 or ALDH7A1

130. HMR_9565, EC 4.2.1.18
   H2O + trans-2-methyl-5-isopropylhexa-2,5-dienoyl-CoA => 3-hydroxy-2,6-dimethyl-5-methylene-heptanoyl-CoA  (mitochondria)
   Genes: AUH

131. HMR_9566, EC 5.3.3.-, 5.3.3.8
   H2O + trans-2-methyl-5-isopropylhexa-2,5-dienoyl-CoA => 3-hydroxy-2,6-dimethyl-5-methylene-heptanoyl-CoA  (peroxisome)
   Genes: ECH1 or EHHADH

132. HMR_9567, EC 4.2.1.18
   cis-2-methyl-5-isopropylhexa-2,5-dienoyl-CoA + H2O => 3-hydroxy-2,6-dimethyl-5-methylene-heptanoyl-CoA  (mitochondria)
   Genes: AUH

133. HMR_9568
   cis-2-methyl-5-isopropylhexa-2,5-dienoyl-CoA + H2O => 3-hydroxy-2,6-dimethyl-5-methylene-heptanoyl-CoA  (peroxisome)
   Genes: ECH1 or EHHADH

134. HMR_9570, EC 3.6.1.17
   H2O + P1,P4-bis(5-adenosyl)-tetraphosphate => AMP + ATP  (cytosol)
   Genes: NUDT2

135. HMR_9571, EC 2.3.2.2
   gamma-glutamyl-beta-cyanoalanine + H2O => glutamate + L-3-cyanoalanine  (extracellular)
   Genes: GGT5 or GGT1 or GGTLC2 or GGT7 or ENSG00000133475 or GGT6 or ENSG00000183038

136. HMR_9572, EC 2.3.2.2
   glutamate + L-3-cyanoalanine => CO2 + gamma-glutamyl-3-aminopropiononitrile + H2O  (extracellular)
   Genes: GGT5 or GGT1 or GGTLC2 or GGT7 or ENSG00000133475 or GGT6 or ENSG00000183038

137. HMR_9573, EC 2.4.1.17
   4-hydroxy-all-trans-retinyl-acetate + UDP-glucuronate => rac-4-hydroxy-4-O-(beta-D-glucuronide)-all-trans-retinyl-acetate + UDP  (cytosol)
   Genes: UGT2B10 or UGT2A3 or UGT2B28 or UGT3A1 or UGT2B4 or UGT1A6 or UGT3A2 or UGT2B7 or UGT2A1 or UGT2B15 or UGT2B17 or UGT2B11 or UGT1A5 or UGT1A9 or UGT1A1 or ENSG00000242366 or UGT1A10 or UGT1A3 or UGT1A7 or UGT1A4

138. HMR_9574, EC 2.4.1.17
   4-hydroxy-all-trans-retinyl-acetate + UDP-glucuronate => rac-4-hydroxy-4-O-(beta-D-glucuronide)-all-trans-retinyl-acetate + UDP  (endoplasmic reticulum)
   Genes: UGT2B10 or UGT2A3 or UGT2B28 or UGT3A1 or UGT2B4 or UGT1A6 or UGT3A2 or UGT2B7 or UGT2A1 or UGT2B15 or UGT2B17 or UGT2B11 or UGT1A5 or UGT1A9 or UGT1A1 or ENSG00000242366 or UGT1A10 or UGT1A3 or UGT1A7 or UGT1A4

139. HMR_9575, EC 2.1.1.13
   5-methyltetrahydropteroyltri-L-glutamate + selenohomocysteine => selenomethionine + tetrahydropteroyltri-L-glutamate  (cytosol)
   Genes: MTR

140. HMR_9579, EC 2.7.11.1
   ATP + protamine => ADP + O-phosphoprotamine  (cytosol)
   Genes: PRKAR2B or MARK4 or MAP4K3 or MAP4K5 or VRK2 or DAPK2 or TRIO or EIF2AK2 or RIOK2 or WNK1 or HIPK2 or SLK or ROCK1 or MAST4 or CSNK2A2 or MAP4K4 or RPS6KA2 or MYO3B or RPS6KA6 or SPEG or MARK2 or STK10 or NUAK1 or MARK3 or PAK3 or ARAF or MKNK1 or STK17B or ULK2 or MAST2 or EIF2AK1 or AURKA or MAPKAPK5 or IRAK3 or TRPM7 or ENSG00000093134 or MYO3A or SRPK1 or CDC7 or MAST3 or ENSG00000099725 or MKNK2 or VRK1 or RPS6KA5 or SGK2 or STK4 or CSNK2A1 or PAK5 or RIOK3 or PIM2 or STK24 or SGK3 or RIPK2 or STK3 or MAP4K1 or DMPK or VRK3 or AURKC or AKT2 or MAST1 or LIMK1 or RPS6KB1 or PRKAR1A or HIPK3 or STK38 or PRP4K or CSNK1A1 or PRKAR2A or NEK11 or MAPKAPK3 or NEK4 or STK16 or PASK or AAK1 or MARK1 or AKT3 or NEK2 or RPS6KA1 or SGK1 or TRPM6 or NEK6 or NEK9 or MASTL or CIT or RIOK1 or GTF2F1 or STK35 or WNK4 or PKMYT1 or EIF2AK4 or RIPK3 or PRKCSH or STK33 or PAK4 or LATS1 or RAF1 or DSTYK or DCLK1 or CSNK1G2 or IRAK2 or ROCK2 or ERN2 or STK26 or TAOK3 or SRPK2 or NEK3 or RPS6KC1 or PRPF4 or PIM1 or RIPK1 or NEK1 or ENSG00000137843 or BMP2K or TSSK4 or ULK3 or PDPK1 or MINK1 or CSNK1D or HUNK or AKT1 or MAP3K21 or CDC42BPA or MYLK4 or TLK2 or CASK or TAF1 or PSKH2 or PAK1 or ATM or CHEK1 or TAOK2 or LATS2 or CSNK1G3 or NEK7 or UHMK1 or STK32B or LRRK1 or TNIK or TTN or BUB1B or SMG1 or BRAF or PINK1 or PSKH1 or KALRN or BRSK1 or TAOK1 or SIK3 or NEK8 or RPS6KA4 or TSSK3 or MAPKAPK2 or HIPK1 or STK36 or NUAK2 or SNRK or STK17A or WNK2 or MELK or STK32C or ILK or WEE1 or DAPK3 or ULK4 or MAP4K2 or MLKL or CSNK1G1 or STK32A or BUB1 or SIK2 or DCLK2 or CDC42BPG or EIF2AK3 or TP53RK or MOS or OXSR1 or BRSK2 or ATR or RPS6KB2 or ENSG00000176826 or ULK1 or RPS6KA3 or TSSK6 or ERN1 or GAK or AURKB or CSNK1A1L or PAK2 or LMTK1 or LIMK2 or RIPK4 or CHEK2 or IRAK1 or SRPK3 or BCR or PRKAR1B or SBK1 or LRRK2 or STK31 or PIK3R4 or WNK3 or DAPK1 or NEK5 or IRAK4 or PIM3 or TLK1 or STK39 or CDC42BPB or WHR1 or TSSK2 or STK38L or TSSK1B or CSNK1E or WEE2 or ENSG00000228211 or PRKDC

141. HMR_9798, EC 6.3.2.4
   ATP + 2 D-alanine => ADP + Pi + D-alanyl-D-alanine  (cytosol)

142. HMR_9488, EC 2.7.11.19
   2 [phosphorylase B] + 4 ATP => [phosphorylase A] + 4 ADP  (cytosol)
   Genes: PHKA2 or PHKA1 or PHKB or PHKG2 or PHKG1 or CALM1

143. HMR_9489, EC 3.1.3.17
   [phosphorylase A] + 4 H2O => 2 [phosphorylase B] + 4 Pi  (cytosol)

144. HMR_9493, EC 2.7.11.18
   m00190c + ATP => [myosin light chain]-phosphate + ADP  (cytosol)
   Genes: MYLK or MYLK2 or OBSL1 or MYLK3 or MYLK4

145. HMR_9494, EC 3.1.3.53
   [myosin light chain]-phosphate + H2O => m00190c + Pi  (cytosol)

146. HMR_9516, EC 3.1.3.43
   [pyruvate dehydrogenase (acetyl transferring)]-phosphate + H2O => [pyruvate dehydrogenase (acetyl transferring)] + Pi  (cytosol)
   Genes: PDP1 or PDP2

147. HMR_9517, EC 2.7.11.2
   [pyruvate dehydrogenase (acetyl transferring)] + ATP => [pyruvate dehydrogenase (acetyl transferring)]-phosphate + ADP  (cytosol)
   Genes: PDK4 or PDK2 or PDK3 or PDK1

148. HMR_9539, EC 1.1.4.1
   H2O + oxidized dithiothreitol + vitamin K => dithiothreitol + vitamin K epoxide  (cytosol)
   Genes: VKORC1

149. HMR_9540, EC 4.4.1.16
   dithiothreitol + selenocysteine => alanine + oxidized dithiothreitol + selenide  (cytosol)
   Genes: SCLY

Subsystem: Isolated